Lactobacillus rhamnosus strain Lrh2 (Tjmoutinho/Lactobacillus): Amino sugar and nucleotide sugar metabolism
Organism: Lacticaseibacillus rhamnosus
15 reactions and 18 genes.
The model file names no subsystems; reactions are grouped by the subsystem or pathway that their identifiers have in BiGG, VMH, KEGG or MetaCyc, so a group may be only a fragment of its pathway.

reaction | equation | compartment | EC | gene rule | PMID
rxn01287_c: ATP:L-arabinose 1-phosphotransferase | ATP + L-Arabinose ⇌ ADP + H+ + beta-L-Arabinose 1-phosphate | cytosol | 2.7.1.46 | 47715_._163_._peg_._3166 or 47715_._163_._peg_._3171 | -
rxn02975_c: CDP-3,6-dideoxy-D-glucose 2-epimerase | CDPparatose ⇌ CDPtyvelose | cytosol | 5.1.3.10 | 47715_._163_._peg_._1124 or 47715_._163_._peg_._1125 | -
rxn01505_c: N-Acetyl-D-glucosamine 1-phosphate 1,6-phosphomutase | N-Acetyl-D-glucosamine 6-phosphate ⇌ N-Acetyl-D-glucosamine1-phosphate | cytosol | 5.4.2.3 | 47715_._163_._peg_._2724 | -
rxn00293_c: UTP:N-acetyl-alpha-D-glucosamine-1-phosphate uridylyltransferase | UTP + N-Acetyl-D-glucosamine1-phosphate ⇌ PPi + UDP-N-acetylglucosamine | cytosol | 2.7.7.23 | (47715_._163_._peg_._544 and 47715_._163_._peg_._544) or 47715_._163_._peg_._2945 | -
rxn00292_c: UDP-N-acetyl-D-glucosamine 2-epimerase | H2O + UDP-N-acetylglucosamine → UDP + N-Acetyl-D-mannosamine | cytosol | 3.2.1.183, 5.1.3.14 | 47715_._163_._peg_._1124 or 47715_._163_._peg_._1125 | -
rxn00295_c: UDP-N-acetyl-D-glucosamine 4-epimerase | UDP-N-acetylglucosamine ⇌ UDP-N-acetyl-D-galactosamine | cytosol | 5.1.3.2, 5.1.3.7 | 47715_._163_._peg_._527 or 47715_._163_._peg_._567 | -
rxn00297_c: UDP-N-acetyl-D-glucosamine 2-epimerase | UDP-N-acetylglucosamine ⇌ UDP-N-acetyl-D-mannosamine | cytosol | 5.1.3.14 | 47715_._163_._peg_._1124 or 47715_._163_._peg_._1125 | -
rxn00461_c: Phosphoenolpyruvate:UDP-N-acetyl-D-glucosamine 1-carboxyvinyl-transferase | UDP-N-acetylglucosamine + Phosphoenolpyruvate ⇌ Phosphate + UDP-N-acetylglucosamine enolpyruvate | cytosol | 2.5.1.7 | 47715_._163_._peg_._2230 | -
rxn02285_c: UDP-N-acetylmuramate:NADP+ oxidoreductase | NADP + UDP-MurNAc ⇌ NADPH + H+ + UDP-N-acetylglucosamine enolpyruvate | cytosol | 1.1.1.158, 1.3.1.98 | 47715_._163_._peg_._267 | -
rxn01484_c: N-Acetyl-D-glucosamine-6-phosphate amidohydrolase | H2O + N-Acetyl-D-glucosamine 6-phosphate ⇌ Acetate + D-Glucosamine phosphate | cytosol | 3.5.1.25 | 47715_._163_._peg_._1942 or 47715_._163_._peg_._2354 | -
rxn00552_c: D-glucosamine-6-phosphate aminohydrolase (ketol isomerizing) | H2O + D-Glucosamine phosphate → NH3 + D-fructose-6-phosphate | cytosol | 3.5.99.6 | 47715_._163_._peg_._2670 | -
rxn01485_c: D-Glucosamine 1-phosphate 1,6-phosphomutase | D-Glucosamine1-phosphate ⇌ D-Glucosamine phosphate | cytosol | 5.4.2.10 | 47715_._163_._peg_._2016 or 47715_._163_._peg_._285 | -
rxn00215_c: UDP-glucose 4,6-hydro-lyase (UDP-4-dehydro-6-deoxy-D-glucose-forming) | UDP-glucose ⇌ H2O + UDP-4-oxo-6-deoxy-D-glucose | cytosol | 4.2.1.76 | 47715_._163_._peg_._463 | -
rxn03638_c: Acetyl-CoA:D-glucosamine-1-phosphate N-acetyltransferase | Acetyl-CoA + D-Glucosamine1-phosphate → CoA + H+ + N-Acetyl-D-glucosamine1-phosphate | cytosol | 2.3.1.157 | 47715_._163_._peg_._544 and 47715_._163_._peg_._544 | -
rxn01455_c: ATP:D-galacturonate 1-phosphotransferase | ATP + D-Galacturonate ⇌ ADP + H+ + D-Galacturonate 1-phosphate | cytosol | 2.7.1.44 | 47715_._163_._peg_._394 | -